Heme synthesis in Aliivibrio salmonicida
Subsystem of Aliivibrio_salmonicida_A_NWS_MAG_00012_testmultiplegenomes (TheMEMOLab/SalmonMicrobialGenomeAtlas_SMGA), a genome-scale metabolic model of Aliivibrio salmonicida. It holds 9 reactions and 8 genes.

1. Ferrochelatase, Cytosol
   Fe2+ + Protoporphyrin -> 2 proton + Protoheme  (cytosol)
   Genes: Aliivibrio_salmonicida_A_NWS_MAG_00012__testmultiplegenomes.RAST.CDS.1652

2. Heme O synthase, EC 2.5.1.-
   Farnesyl diphosphate + Water + Protoheme -> Heme O + Diphosphate  (cytosol)
   Genes: Aliivibrio_salmonicida_A_NWS_MAG_00012__testmultiplegenomes.RAST.CDS.2220

3. glutamate-1-semialdehyde aminotransferase, EC 5.4.3.8
   L-Glutamate 1-semialdehyde <-> 5-Amino-4-oxopentanoate  (cytosol)
   Genes: Aliivibrio_salmonicida_A_NWS_MAG_00012__testmultiplegenomes.RAST.CDS.423

4. Porphobilinogen Synthase, EC 4.2.1.24
   2 5-Amino-4-oxopentanoate -> 2 Water + proton + Porphobilinogen  (cytosol)
   Genes: Aliivibrio_salmonicida_A_NWS_MAG_00012__testmultiplegenomes.RAST.CDS.1353

5. Hydroxymethylbilane Synthase, EC 2.5.1.61, 4.3.1.8
   Water + 4 Porphobilinogen -> Hydroxymethylbilane + 4 Ammonium  (cytosol)
   Genes: Aliivibrio_salmonicida_A_NWS_MAG_00012__testmultiplegenomes.RAST.CDS.1365

6. Uroporphyrinogen-Iii Synthase, EC 4.2.1.75
   Hydroxymethylbilane -> Water + Uroporphyrinogen III  (cytosol)
   Genes: Aliivibrio_salmonicida_A_NWS_MAG_00012__testmultiplegenomes.RAST.CDS.1364

7. Uroporphyrinogen Decarboxylase (Uroporphyrinogen Iii), EC 4.1.1.37
   4 proton + Uroporphyrinogen III -> 4 Carbon dioxide + Coproporphyrinogen III  (cytosol)
   Genes: Aliivibrio_salmonicida_A_NWS_MAG_00012__testmultiplegenomes.RAST.CDS.207

8. Coproporphyrinogen Oxidase (O2 Required), EC 1.3.3.3
   Coproporphyrinogen III + 2 proton + O2 -> 2 Carbon dioxide + 2 Water + Protoporphyrinogen IX  (cytosol)
   Genes: Aliivibrio_salmonicida_A_NWS_MAG_00012__testmultiplegenomes.RAST.CDS.1442

9. uroporphyrinogen decarboxylase (uroporphyrinogen I)
   UroporphyrinogenI + 4 proton -> 4 Carbon dioxide + Coproporphyrinogen I  (cytosol)
   Genes: Aliivibrio_salmonicida_A_NWS_MAG_00012__testmultiplegenomes.RAST.CDS.207

Genes: Aliivibrio_salmonicida_A_NWS_MAG_00012__testmultiplegenomes.RAST.CDS.1442, Aliivibrio_salmonicida_A_NWS_MAG_00012__testmultiplegenomes.RAST.CDS.1652, Aliivibrio_salmonicida_A_NWS_MAG_00012__testmultiplegenomes.RAST.CDS.423, Aliivibrio_salmonicida_A_NWS_MAG_00012__testmultiplegenomes.RAST.CDS.2220, Aliivibrio_salmonicida_A_NWS_MAG_00012__testmultiplegenomes.RAST.CDS.1365, Aliivibrio_salmonicida_A_NWS_MAG_00012__testmultiplegenomes.RAST.CDS.1353, Aliivibrio_salmonicida_A_NWS_MAG_00012__testmultiplegenomes.RAST.CDS.1364, Aliivibrio_salmonicida_A_NWS_MAG_00012__testmultiplegenomes.RAST.CDS.207